Model Exported from COBRA Toolbox (emilpaulitz/PCM): genome-scale metabolic model of an organism or community that the file does not name
File Zin9.pcm.v2.xml in the GitHub repository emilpaulitz/PCM.

The model has 1409 reactions, 966 metabolites and 560 genes. Metabolites by compartment: chloroplast 651, cytosol 105, chloroplastMembrane 101, plastoglobuli 96, outerChloroplastEnvelopeMembrane 12, thylakoidLumen 1.

Subsystems (reactions, genes):
- SLIME pseudo reaction: 210, 0
- lipid remodeling, cold stress: 152, 2
- transport: 113, 9
- export: 80, 0
- Reactions with no subsystem: 68, 49
- Nucleotide metabolism: 45, 13
- fatty acid synthesis: 42, 21
- import: 38, 0
- 2-Oxocarboxylic acid metabolism: 37, 27
- Carotenoid metabolism: 37, 12
- Purine metabolism: 32, 25
- Pyrimidine metabolism: 31, 9
- porphyrin and chlorophyll metabolism: 29, 28
- galactolipid synthesis, prokaryotic pathway: 28, 4
- exchange: 26, 0
- Cysteine and methionine metabolism: 24, 15
- Glycine, serine and threonine metabolism: 22, 21
- Starch and sucrose metabolism: 22, 22
- Arginine and proline metabolism: 21, 22
- Aminoacyl-tRNA biosynthesis: 21, 15
- Alanine, aspartate and glutamate metabolism: 20, 17
- Valine, leucine and isoleucine biosynthesis: 20, 16
- terpenoid backbone biosynthesis: 20, 16
- Calvin-Benson cycle: 18, 28
- Ubiquinone and other terpenoid-quinone biosynthesis: 18, 11
- Phenylalanine, tyrosine and tryptophan biosynthesis: 16, 20
- Thiamine metabolism: 16, 5
- pseudo reaction: 15, 0
- Pyruvate metabolism: 15, 9
- Selenocompound metabolism: 15, 10
- Glycolysis / Gluconeogenesis: 13, 12
- Riboflavin metabolism: 12, 5
- Nicotinate and nicotinamide metabolism: 12, 2
- MetaCyc:gluconeogenesis I: 11, 14
- MetaCyc:glycolysis I (from glucose 6-phosphate): 11, 18
- MetaCyc:Calvin-Benson-Bassham cycle: 11, 23
- Phylloquinone biosynthesis: 11, 2
- MetaCyc:glycolysis II (from fructose 6-phosphate): 10, 17
- MetaCyc:L-arginine biosynthesis II (acetyl cycle): 10, 12
- galactolipid synthesis, eukaryotic pathway: 10, 3
- MetaCyc:glycolysis IV: 9, 16
- Fructose and mannose metabolism: 9, 5
- MetaCyc:methylerythritol phosphate pathway II: 9, 9
- Vitamin B6 metabolism: 9, 3
- Glyoxylate and dicarboxylate metabolism: 8, 5
- Nitrogen metabolism: 8, 8
- Water-water cycle: 8, 61
- Glutathione metabolism: 8, 7
- Lysine biosynthesis: 8, 7
- MetaCyc:Rubisco shunt: 8, 19
- Pentose phosphate pathway: 8, 4
- Oxidative phosphate pentose cycle: 8, 10
- Histidine metabolism: 8, 6
- MetaCyc:L-histidine biosynthesis: 8, 6
- MetaCyc:vitamin E biosynthesis (tocopherols): 8, 5
- Strigol biosynthesis: 8, 4
- Lightreactions: 7, 102
- MetaCyc:TCA cycle variation V (plant): 7, 2
- photorespiration: 7, 12
- MetaCyc:L-lysine biosynthesis VI: 7, 8
- MetaCyc:sucrose biosynthesis I (from photosynthesis): 7, 9
- Sulfur metabolism: 7, 5
- Galactose metabolism: 7, 1
- Pantothenate and CoA biosynthesis: 7, 6
- Shikimate Pathway: 7, 8
- IMP synthesis: 7, 6
- MetaCyc:pyridoxal 5'-phosphate salvage II (plants): 7, 2
- MetaCyc:2-carboxy-1,4-naphthoquinol biosynthesis: 7, 4
- MetaCyc:serotonin and melatonin biosynthesis II: 7, 2
- MetaCyc:NAD de novo biosynthesis I: 6, 2
- MetaCyc:L-tryptophan biosynthesis: 6, 11
- MetaCyc:L-leucine biosynthesis: 6, 9
- MetaCyc:methylerythritol phosphate pathway I: 6, 8
- MetaCyc:sucrose biosynthesis II: 6, 3
- starch degradation: 6, 9
- terpenoid backbone biosynthesis, MEP/DOXP pathway: 6, 5
- THF biosynthesis: 6, 6
- cytokinin biosynthesis: 6, 1
- MetaCyc:pyridoxal 5'-phosphate salvage I: 6, 2
- MetaCyc:1,4-dihydroxy-2-naphthoate biosynthesis II (plants): 6, 3
- MetaCyc:vitamin E biosynthesis (tocotrienols): 6, 3
- Diterpenoid biosynthesis: 6, 2
- MetaCyc:L-valine biosynthesis: 5, 4
- MetaCyc:L-citrulline biosynthesis: 5, 6
- MetaCyc:TCA cycle II (plants and fungi): 5, 2
- MetaCyc:flavin biosynthesis I (bacteria and plants): 5, 4
- MetaCyc:urea cycle: 5, 6
- MetaCyc:inosine-5'-phosphate biosynthesis II: 5, 5
- MetaCyc:chorismate biosynthesis from 3-dehydroquinate: 5, 4
- MetaCyc:L-ornithine biosynthesis I: 5, 6
- ABA precursors: 5, 3
- MetaCyc:D-galactose degradation I (Leloir pathway): 5, 2
- starch synthesis: 5, 8
- MetaCyc:stachyose degradation: 5, 2
- diacylglycerol synthesis, chloroplast: 5, 1
- glycerolipid metabolism: 5, 2
- MetaCyc:NAD salvage (plants): 5, 1
- Plastoquinone biosynthesis: 5, 10
- MetaCyc:pyrimidine deoxyribonucleotides de novo biosynthesis I: 5, 3
- MetaCyc:pyrimidine deoxyribonucleotides de novo biosynthesis II: 5, 3
- Porphyrin metabolism: 5, 5
- chlorophyll degradation: 5, 3
- MetaCyc:pyrimidine ribonucleotides interconversion: 4, 2
- MetaCyc:guanosine ribonucleotides de novo biosynthesis: 4, 2
- MetaCyc:L-tyrosine biosynthesis II: 4, 4
- glycerophospholipid metabolism: 4, 0
- Inositol phosphate metabolism: 4, 3
- MetaCyc:5-aminoimidazole ribonucleotide biosynthesis I: 4, 5
- MetaCyc:L-arginine biosynthesis I (via L-ornithine): 4, 5
- MetaCyc:photorespiration I: 4, 10
- MetaCyc:photorespiration III: 4, 10
- MetaCyc:L-phenylalanine biosynthesis II: 4, 7
- MetaCyc:tetrapyrrole biosynthesis I (from glutamate): 4, 5
- MetaCyc:GDP-mannose biosynthesis: 4, 1
- MetaCyc:starch biosynthesis: 4, 7
- MetaCyc:sucrose degradation II (sucrose synthase): 4, 3
- MetaCyc:3,8-divinyl-chlorophyllide a biosynthesis I (aerobic, light-dependent): 4, 5
- MetaCyc:heme b biosynthesis I (aerobic): 4, 6
- MetaCyc:L-methionine biosynthesis II: 4, 2
- MetaCyc:NAD(P)/NADPH interconversion: 4, 1
- phosphatidylglycerol synthesis, chloroplast: 4, 6
- Butanoate metabolism: 4, 0
- C5-Branched dibasic acid metabolism: 4, 3
- MetaCyc:thiamine diphosphate biosynthesis IV (eukaryotes): 4, 1
- MetaCyc:NAD salvage pathway V (PNC V cycle): 4, 0
- MetaCyc:Inorganic Nitrogen Assimilation: 3, 4
- MetaCyc:nitrogen remobilization from senescing leaves: 3, 4
- MetaCyc:adenosine ribonucleotides de novo biosynthesis: 3, 4
- MetaCyc:reactive oxygen species degradation: 3, 2
- MetaCyc:glyoxylate cycle: 3, 2
- MetaCyc:L-serine biosynthesis I: 3, 6
- MetaCyc:gamma-glutamyl cycle (plant pathway): 3, 4
- MetaCyc:pentose phosphate pathway (non-oxidative branch) I: 3, 4
- Glucosinolate biosynthesis: 3, 1
- Valine, leucine and isoleucine degradation: 3, 1
- MetaCyc:ornithine-citrulline shuttle: 3, 4
- MetaCyc:L-isoleucine biosynthesis I (from threonine): 3, 3
- MetaCyc:L-Ndelta-acetylornithine biosynthesis: 3, 1
- MetaCyc:L-arginine degradation VI (arginase 2 pathway): 3, 1
- MetaCyc:S-adenosyl-L-methionine salvage II: 3, 1
- MetaCyc:UDP-alpha-D-glucose biosynthesis: 3, 2
- MetaCyc:glucose and glucose-1-phosphate degradation: 3, 1
- MetaCyc:assimilatory sulfate reduction II: 3, 7
- sulfur assimilation: 3, 7
- MetaCyc:assimilatory sulfate reduction IV: 3, 7
- MetaCyc:D-galactose detoxification: 3, 1
- lysine synthesis: 3, 4
- sulfolipid synthesis, prokaryotic pathway: 3, 4
- MetaCyc:jasmonic acid biosynthesis: 3, 6
- oxylipin metabolism: 3, 6
- Redox cofactors: 3, 2
- MetaCyc:trans-zeatin biosynthesis: 3, 1
- MetaCyc:pyrimidine ribonucleosides salvage I: 3, 2
- MetaCyc:pyrimidine deoxyribonucleotide phosphorylation: 3, 3
- MetaCyc:phytyl diphosphate biosynthesis: 3, 10
- MetaCyc:phylloquinol biosynthesis: 3, 3
- Biosynthesis of various nucleotide sugars: 3, 1
- MetaCyc:thiazole component of thiamine diphosphate biosynthesis III: 3, 1
- MetaCyc:uracil degradation I (reductive): 3, 1
- Cyanoamino acid metabolism: 3, 0
- MetaCyc:L-glutamate degradation IV: 3, 0
- HCN detoxification: 3, 0
- MetaCyc:5-deoxystrigol biosynthesis: 3, 3
- 5'-Deoxyadenosine salvage: 3, 1
- MetaCyc:ammonia assimilation cycle II: 2, 4
- MetaCyc:glutamate-glutamine shuttle: 2, 4
- MetaCyc:ammonia assimilation cycle I: 2, 2
- MetaCyc:glutathione-peroxide redox reactions: 2, 2
- MetaCyc:UTP and CTP de novo biosynthesis: 2, 2
- MetaCyc:superoxide radicals degradation: 2, 1
- MetaCyc:malate-oxaloacetate shuttle II: 2, 2
- MetaCyc:L-homoserine biosynthesis: 2, 3
- MetaCyc:CMP phosphorylation: 2, 1
- MetaCyc:pentose phosphate pathway (oxidative branch) I: 2, 5
- MetaCyc:glutathione biosynthesis: 2, 2
- MetaCyc:purine deoxyribonucleosides salvage: 2, 4
- MetaCyc:L-citrulline degradation: 2, 3
- MetaCyc:L-threonine biosynthesis: 2, 3
- MetaCyc:3-dehydroquinate biosynthesis I: 2, 4
- MetaCyc:L-proline biosynthesis III (from L-ornithine): 2, 0
- MetaCyc:seleno-amino acid biosynthesis (plants): 2, 2
- MetaCyc:beta-carotene biosynthesis: 2, 0
- MetaCyc:violaxanthin, antheraxanthin and zeaxanthin interconversion: 2, 1
- MetaCyc:neoxanthin biosynthesis: 2, 2
- MetaCyc:zeaxanthin biosynthesis: 2, 2
- MetaCyc:GDP-alpha-D-glucose biosynthesis: 2, 1
- MetaCyc:dTDP-beta-L-rhamnose biosynthesis: 2, 1
- MetaCyc:sulfate activation for sulfonation: 2, 6
- pyrophosphate recycling: 2, 2
- NAD synthesis: 2, 1
- pyruvate decarboxylation: 2, 5
- lysophosphatidic acid synthesis, chloroplast: 2, 1
- phosphatidic acid synthesis, chloroplast: 2, 1
- sulfolipid synthesis, eukaryotic pathway: 2, 3
- MetaCyc:trans, trans-farnesyl diphosphate biosynthesis: 2, 4
- MetaCyc:alpha-carotene biosynthesis: 2, 1
- MetaCyc:4-aminobenzoate biosynthesis I: 2, 5
- MetaCyc:tetrahydrofolate biosynthesis II: 2, 5
- MetaCyc:L-tyrosine degradation I: 2, 6
- MetaCyc:pyrimidine salvage pathway: 2, 3
- MetaCyc:myo-inositol biosynthesis: 2, 2
- MetaCyc:hydroxymethylpyrimidine salvage: 2, 1
- MetaCyc:4-amino-2-methyl-5-diphosphomethylpyrimidine biosynthesis I: 2, 1
- MetaCyc:trans-lycopene biosynthesis II (oxygenic phototrophs and green sulfur bacteria): 2, 2
- MetaCyc:L-arginine degradation I (arginase pathway): 2, 1
- Salicylic acid biosynthesis: 2, 2
- MetaCyc:trehalose biosynthesis I: 2, 0
- MetaCyc:putrescine biosynthesis I: 2, 3
- MetaCyc:homocysteine and cysteine interconversion: 2, 0
- MetaCyc:1D-myo-inositol hexakisphosphate biosynthesis III (Spirodela polyrrhiza): 2, 0
- MetaCyc:pyrimidine deoxyribonucleosides salvage: 2, 0
- Ascorbate and aldarate metabolism: 2, 1
- MetaCyc:phytochromobilin biosynthesis: 2, 1
- Monoterpenoid biosynthesis: 2, 1
- MetaCyc:ent-kaurene biosynthesis I: 2, 2
- MetaCyc:D-serine degradation: 2, 0
- MetaCyc:L-methionine degradation I (to L-homocysteine): 2, 0
- MetaCyc:UTP and CTP dephosphorylation I: 2, 0
- MetaCyc:adenosine nucleotides degradation I: 2, 0
- MetaCyc:pseudouridine degradation: 2, 0
- MetaCyc:4-aminobutanoate degradation I: 2, 0
- MetaCyc:cyanide detoxification I: 2, 0
- MetaCyc:L-glutamate biosynthesis V: 1, 3
- MetaCyc:L-glutamate biosynthesis IV: 1, 1
- MetaCyc:glycine degradation: 1, 1
- MetaCyc:L-glutamine degradation I: 1, 4
- MetaCyc:malate-oxaloacetate shuttle I: 1, 1
- MetaCyc:L-aspartate biosynthesis: 1, 2
- MetaCyc:L-aspartate degradation I: 1, 2
- MetaCyc:L-phenylalanine degradation III: 1, 2
- MetaCyc:glycerol-3-phosphate shuttle: 1, 0
- MetaCyc:L-cysteine biosynthesis I: 1, 1
- MetaCyc:L-leucine degradation I: 1, 1
- MetaCyc:mevalonate pathway I (eukaryotes and bacteria): 1, 2
- MetaCyc:adenosine deoxyribonucleotides de novo biosynthesis I: 1, 1
- MetaCyc:photosynthesis light reactions I (plastocyanin): 1, 2
- MetaCyc:L-valine degradation I: 1, 1
- MetaCyc:L-phenylalanine biosynthesis III (cytosolic, plants): 1, 4
- Fatty acid metabolism: 1, 1
- MetaCyc:L-isoleucine degradation I: 1, 1
- MetaCyc:UDP-N-acetyl-D-glucosamine biosynthesis II: 1, 1
- MetaCyc:sucrose degradation III (sucrose invertase): 1, 1
- MetaCyc:gallate biosynthesis: 1, 1
- MetaCyc:L-proline biosynthesis I (from L-glutamate): 1, 0
- MetaCyc:L-proline degradation I: 1, 0
- MetaCyc:abscisic acid biosynthesis: 1, 1
- MetaCyc:ascorbate glutathione cycle: 1, 2
- MetaCyc:CO2 fixation into oxaloacetate (anaplerotic): 1, 1
- MetaCyc:cyanate degradation: 1, 1
- MetaCyc:UMP biosynthesis I: 1, 2
- UMP synthesis: 1, 2
- MetaCyc:L-glutamine biosynthesis I: 1, 1
- glutamine synthesis: 1, 1
- THF recycling: 1, 0
- MetaCyc:NADP biosynthesis: 1, 1
- NADP synthesis: 1, 1
- MetaCyc:nitrate reduction II (assimilatory): 1, 1
- nitrate assimilation: 1, 1
- PRPP synthesis: 1, 4
- ADN salvage: 1, 1
- MetaCyc:UDP-alpha-D-galactose biosynthesis: 1, 1
- UDP-galactose synthesis: 1, 1
- CDP-diacylglycerol synthesis, chloroplast: 1, 2
- phosphatidylglycerophosphate synthesis, chloroplast: 1, 1
- MetaCyc:sulfoquinovosyl diacylglycerol biosynthesis: 1, 1
- lipid remodeling, heat shock stress: 1, 0
- MetaCyc:alpha-linolenate metabolites biosynthesis: 1, 2
- MetaCyc:traumatin and (Z)-3-hexen-1-yl acetate biosynthesis: 1, 2
- MetaCyc:geranyl diphosphate biosynthesis: 1, 0
- MetaCyc:polyisoprenoid biosynthesis: 1, 4
- MetaCyc:geranylgeranyl diphosphate biosynthesis: 1, 6
- MetaCyc:plaunotol biosynthesis: 1, 6
- MetaCyc:lutein biosynthesis: 1, 0
- MetaCyc:L-asparagine biosynthesis I: 1, 0
- MetaCyc:adenine and adenosine salvage II: 1, 1
- MetaCyc:S-methyl-5-thio-alpha-D-ribose 1-phosphate degradation I: 1, 1
- MetaCyc:ethanol degradation II: 1, 1
- MetaCyc:3-(4-hydroxyphenyl)pyruvate biosynthesis: 1, 5
- MetaCyc:gamma-glutamyl cycle: 1, 2
- MetaCyc:glutathione degradation: 1, 2
- MetaCyc:guanosine deoxyribonucleotides de novo biosynthesis I: 1, 3
- MetaCyc:methylglyoxal degradation I: 1, 1
- MetaCyc:methylglyoxal degradation VIII: 1, 1
- MetaCyc:glycine betaine biosynthesis III (plants): 1, 1
- MetaCyc:selenate reduction: 1, 4
- Carotenoid biosynthesis: 1, 1
- MetaCyc:nonaprenyl diphosphate biosynthesis I: 1, 0
- MetaCyc:nonaprenyl diphosphate biosynthesis II: 1, 2
- MetaCyc:putrescine biosynthesis III: 1, 1
- MetaCyc:salicylate biosynthesis I: 1, 2
- MetaCyc:salicylate biosynthesis II: 1, 2
- MetaCyc:pyrimidine nucleobases salvage I: 1, 1
- MetaCyc:putrescine biosynthesis II: 1, 2
- MetaCyc:acetyl-CoA biosynthesis from citrate: 1, 0
- MetaCyc:sulfite oxidation IV (sulfite oxidase): 1, 0
- Benzoate degradation: 1, 0
- Degradation of aromatic compounds: 1, 0
- Dioxin degradation: 1, 0
- Xylene degradation: 1, 0
- MetaCyc:L-alanine degradation II (to D-lactate): 1, 1
- MetaCyc:L-glutamate degradation I: 1, 1
- Tryptophan metabolism: 1, 2
- MetaCyc:monoterpene biosynthesis: 1, 0
- MetaCyc:NADH repair (eukaryotes): 1, 1
- MetaCyc:NADPH repair (eukaryotes): 1, 1
- MetaCyc:S-adenosyl-L-methionine biosynthesis: 1, 0
- MetaCyc:ethene biosynthesis I (plants): 1, 0
- MetaCyc:adenine and adenosine salvage VI: 1, 0
- MetaCyc:L-ornithine biosynthesis II: 1, 0
- MetaCyc:guanosine nucleotides degradation I: 1, 0
- MetaCyc:guanosine nucleotides degradation II: 1, 0
- MetaCyc:hexaprenyl diphosphate biosynthesis: 1, 0
- MetaCyc:heptaprenyl diphosphate biosynthesis: 1, 0
- MetaCyc:plastoquinol-9 biosynthesis I: 1, 1
- MetaCyc:octaprenyl diphosphate biosynthesis: 1, 0
- MetaCyc:pyrimidine deoxyribonucleotides dephosphorylation: 1, 0
- MetaCyc:pyrimidine ribonucleosides salvage II: 1, 0
- MetaCyc:urea degradation II: 1, 0
- MetaCyc:GDP-L-fucose biosynthesis I (from GDP-D-mannose): 1, 1
- MetaCyc:L-asparagine degradation I: 1, 0
- MetaCyc:guanine and guanosine salvage III: 1, 0
- MetaCyc:4-aminobutanoate degradation IV: 1, 0
- Tyrosine metabolism: 1, 0
- MetaCyc:cyanide degradation: 1, 0
- MetaCyc:D-mannose degradation I: 1, 0
- MetaCyc:mannitol biosynthesis: 1, 0
- MetaCyc:mannitol degradation II: 1, 0
- MetaCyc:glycerol degradation I: 1, 0
- MetaCyc:L-serine biosynthesis II: 1, 0
- MetaCyc:glycine biosynthesis: 1, 0
- Propanoate metabolism: 1, 0

Biomass reaction BiomassRxn (biomass): 5 H2O, water + 10 Adenosine 5-triphosphate + Nicotinamide adenine dinucleotide + 6 Nicotinamide adenine dinucleotide phosphate - reduced + 2.5 O2, oxygen + Glucose + 5 H+, proton + Pigments + Proteins + Lipid + Starch, X+5 glucose units + Secondary metabolites and precursors prod. in chloroplast + Nucleotides lump metabolite => 5 Nicotinamide adenine dinucleotide phosphate + 10 Adenosine 5-diphosphate + 10 Orthophosphate

Biomass reaction PigmentPool (biomass): 0.1305 beta-Carotene + [PR010401] Chlorophyll_a + 0.3212 [PR010401] Chlorophyll_b + 0.0112 Zeaxanthin + 0.0112 Antheraxanthin + 0.1497 Lutein + 0.0596 neoxanthin + 0.0112 Violaxanthin + 0.1 epsilon-Carotene + 0.1 7,8-Dihydro-beta-carotene + 0.1 (3Z)-Phytochromobilin => Pigments